A KEGG organism pathway
Organism: Thermaerobacter sp. PB12/4term (Prokaryotes > Bacteria > Clostridia > Thermaerobacter)
Derived from the reference map by orthology, which does not show that the pathway is active here.

## Reaction sequence 1
(1) ADP => dADP. dADP + Thioredoxin disulfide + H2O <=> Thioredoxin + ADP (R02017, EC 1.17.4.1). Catalysed by ribonucleoside-diphosphate reductase alpha chain: DYI95_001450, DYI95_009925; ribonucleoside-diphosphate reductase beta chain: DYI95_007575, DYI95_009920.
(2) dADP <=> dATP. ATP + dADP <=> ADP + dATP (R01137, EC 2.7.4.6). Catalysed by nucleoside-diphosphate kinase: ndk (DYI95_005465).
(3) New starting compound: GDP => dGDP. dGDP + Thioredoxin disulfide + H2O <=> GDP + Thioredoxin (R02019, EC 1.17.4.1). Catalysed by ribonucleoside-diphosphate reductase alpha chain: DYI95_001450, DYI95_009925; ribonucleoside-diphosphate reductase beta chain: DYI95_007575, DYI95_009920.
(4) dGDP <=> dGTP. ATP + dGDP <=> ADP + dGTP (R01857, EC 2.7.4.6). Catalysed by nucleoside-diphosphate kinase: ndk.
(5) New starting compound: CDP => dCDP. dCDP + Thioredoxin disulfide + H2O <=> Thioredoxin + CDP (R02024, EC 1.17.4.1). Catalysed by ribonucleoside-diphosphate reductase alpha chain: DYI95_001450, DYI95_009925; ribonucleoside-diphosphate reductase beta chain: DYI95_007575, DYI95_009920.
(6) dCDP <=> dCTP. ATP + dCDP <=> ADP + dCTP (R02326, EC 2.7.4.6). Catalysed by nucleoside-diphosphate kinase: ndk.
(7) New starting compound: UDP <=> dUDP. dUDP + Thioredoxin disulfide + H2O <=> Thioredoxin + UDP (R02018, EC 1.17.4.1). Catalysed by ribonucleoside-diphosphate reductase alpha chain: DYI95_001450, DYI95_009925; ribonucleoside-diphosphate reductase beta chain: DYI95_007575, DYI95_009920.
(8) dUDP <=> dUTP. ATP + dUDP <=> ADP + dUTP (R02331, EC 2.7.4.6). Catalysed by nucleoside-diphosphate kinase: ndk.

## Reaction sequence 2
(1) IMP => Xanthosine 5'-phosphate. IMP + NAD+ + H2O <=> Xanthosine 5'-phosphate + NADH + H+ (R01130, EC 1.1.1.205). Catalysed by IMP dehydrogenase: guaB (DYI95_001195).
(2) Xanthosine 5'-phosphate => GMP. ATP + Xanthosine 5'-phosphate + Ammonia <=> AMP + Diphosphate + GMP (R01230, EC 6.3.5.2). Catalysed by GMP synthase (glutamine-hydrolysing): guaA (DYI95_001235). Alternatively: ATP + Xanthosine 5'-phosphate + L-Glutamine + H2O <=> AMP + Diphosphate + GMP + L-Glutamate (R01231, EC 6.3.5.2). Catalysed by GMP synthase (glutamine-hydrolysing): guaA.
(3) GMP <=> GDP. ATP + GMP <=> ADP + GDP (R00332, EC 2.7.4.8). Catalysed by guanylate kinase: gmk (DYI95_004560).
(4) GDP <=> GTP. ATP + GDP <=> ADP + GTP (R00330, EC 2.7.4.6). Catalysed by nucleoside-diphosphate kinase: ndk.

## Reaction sequence 3
(1) UMP <=> UDP. ATP + UMP <=> ADP + UDP (R00158, EC 2.7.4.22). Catalysed by uridylate kinase: DYI95_004995.
(2) UDP <=> UTP. ATP + UDP <=> ADP + UTP (R00156, EC 2.7.4.6). Catalysed by nucleoside-diphosphate kinase: ndk.
(3) UTP => CTP. ATP + UTP + Ammonia <=> ADP + Orthophosphate + CTP (R00571, EC 6.3.4.2). Catalysed by CTP synthase: DYI95_011725. Alternatively: ATP + UTP + L-Glutamine + H2O <=> ADP + Orthophosphate + CTP + L-Glutamate (R00573, EC 6.3.4.2). Catalysed by CTP synthase: DYI95_011725.
(4) CTP <=> CDP. ATP + CDP <=> ADP + CTP (R00570, EC 2.7.4.6). Catalysed by nucleoside-diphosphate kinase: ndk.

## Reaction sequence 4
(1) IMP => N6-(1,2-Dicarboxyethyl)-AMP. GTP + IMP + L-Aspartate <=> GDP + Orthophosphate + N6-(1,2-Dicarboxyethyl)-AMP (R01135, EC 6.3.4.4). Catalysed by adenylosuccinate synthase: DYI95_011795.
(2) N6-(1,2-Dicarboxyethyl)-AMP => AMP. N6-(1,2-Dicarboxyethyl)-AMP <=> Fumarate + AMP (R01083, EC 4.3.2.2). Catalysed by adenylosuccinate lyase: DYI95_007145.
(3) AMP <=> ADP. ATP + AMP <=> 2 ADP (R00127, EC 2.7.4.3). Catalysed by adenylate kinase: DYI95_011385.
(4) ADP <=> ATP. ATP + NDP <=> ADP + Nucleoside triphosphate (R00331, EC 2.7.4.6). Catalysed by nucleoside-diphosphate kinase: ndk.

## Reaction sequence 5 (genes listed for only part of it)
(1) UDP <=> dUDP. Reaction R02018 (DYI95_001450, DYI95_009925, DYI95_007575, DYI95_009920), as in step 7 of reaction sequence 1.
(2) dUDP <=> dUTP. Reaction R02331 (ndk), as in step 8 of reaction sequence 1.
(3) dUTP => dUMP. dUTP + H2O <=> dUMP + Diphosphate (R02100, EC 3.6.1.23). Catalysed by dUTP diphosphatase: dut (DYI95_005110).
(4) dUMP => dTMP. Reaction R02101 or R06613. No gene is listed for this step.
(5) dTMP => dTDP. ATP + dTMP <=> ADP + dTDP (R02094, EC 2.7.4.9). Catalysed by dTMP kinase: tmk (DYI95_000180).
(6) dTDP <=> dTTP. ATP + dTDP <=> ADP + dTTP (R02093, EC 2.7.4.6). Catalysed by nucleoside-diphosphate kinase: ndk.

## Reaction sequence 6 (genes listed for only part of it)
(1) AMP => IMP. Reaction R00181. No gene is listed for this step.
(2) IMP => Inosine. IMP + H2O <=> Inosine + Orthophosphate (R01126, EC 3.1.3.5). Catalysed by 5'-nucleotidase: DYI95_009935; 5'/3'-nucleotidase: surE (DYI95_005430).
(3) From the substrate of step 1: AMP => Adenosine. AMP + H2O <=> Adenosine + Orthophosphate (R00183, EC 3.1.3.5). Catalysed by 5'-nucleotidase: DYI95_009935; 5'/3'-nucleotidase: surE.
(4) Adenosine => Inosine. Adenosine + H2O <=> Inosine + Ammonia (R01560, EC 3.5.4.4). Catalysed by purine-nucleoside/S-methyl-5'-thioadenosine phosphorylase / adenosine deaminase: pgeF (DYI95_004385).
(5) Inosine <=> Hypoxanthine. Inosine + Orthophosphate <=> Hypoxanthine + alpha-D-Ribose 1-phosphate (R01863, EC 2.4.2.1). Catalysed by purine-nucleoside/S-methyl-5'-thioadenosine phosphorylase / adenosine deaminase: pgeF.
(6) Hypoxanthine => Xanthine. Hypoxanthine + NAD+ + H2O <=> Xanthine + NADH + H+ (R01768, EC 1.17.1.4). Catalysed by xanthine dehydrogenase YagR molybdenum-binding subunit: DYI95_007005; xanthine dehydrogenase YagS FAD-binding subunit: DYI95_007000.
(7) Xanthine => Urate. Xanthine + NAD+ + H2O <=> Urate + NADH + H+ (R02103, EC 1.17.1.4). Catalysed by xanthine dehydrogenase YagR molybdenum-binding subunit: DYI95_007005; xanthine dehydrogenase YagS FAD-binding subunit: DYI95_007000.

## Reaction sequence 7 (genes listed for only part of it)
(1) GMP => Guanosine. GMP + H2O <=> Guanosine + Orthophosphate (R01227, EC 3.1.3.5). Catalysed by 5'-nucleotidase: DYI95_009935; 5'/3'-nucleotidase: surE.
(2) Guanosine <=> Guanine. Guanosine + Orthophosphate <=> Guanine + alpha-D-Ribose 1-phosphate (R02147, EC 2.4.2.1). Catalysed by purine-nucleoside/S-methyl-5'-thioadenosine phosphorylase / adenosine deaminase: pgeF.
(3) Guanine => Xanthine. Reaction R01676. No gene is listed for this step.
(4) Xanthine => Urate. Reaction R02103 (DYI95_007005, DYI95_007000), as in step 7 of reaction sequence 6.

## Further reactions
  Adenine <=> AMP. AMP + Diphosphate <=> Adenine + 5-Phospho-alpha-D-ribose 1-diphosphate (R00190, EC 2.4.2.7). Catalysed by adenine phosphoribosyltransferase: DYI95_005915.
  Adenine => Hypoxanthine. Adenine + H2O <=> Hypoxanthine + Ammonia (R01244, EC 3.5.4.2). Catalysed by adenine deaminase: DYI95_006710.
  Hypoxanthine => IMP. IMP + Diphosphate <=> Hypoxanthine + 5-Phospho-alpha-D-ribose 1-diphosphate (R01132, EC 2.4.2.8). Catalysed by hypoxanthine phosphoribosyltransferase: hpt (DYI95_001480).
  dGMP => Deoxyguanosine. dGMP + H2O <=> Deoxyguanosine + Orthophosphate (R01968, EC 3.1.3.5). Catalysed by 5'-nucleotidase: DYI95_009935; 5'/3'-nucleotidase: surE.
  Guanine => GMP. GMP + Diphosphate <=> Guanine + 5-Phospho-alpha-D-ribose 1-diphosphate (R01229, EC 2.4.2.8). Catalysed by hypoxanthine phosphoribosyltransferase: hpt.
  dGMP <=> dGDP. ATP + dGMP <=> ADP + dGDP (R02090, EC 2.7.4.8). Catalysed by guanylate kinase: gmk.
  Uracil => UMP. UMP + Diphosphate <=> Uracil + 5-Phospho-alpha-D-ribose 1-diphosphate (R00966, EC 2.4.2.9). Catalysed by pyrimidine operon attenuation protein / uracil phosphoribosyltransferase: pyrR (DYI95_004455).
  UMP => Uridine. UMP + H2O <=> Uridine + Orthophosphate (R00963, EC 3.1.3.5). Catalysed by 5'-nucleotidase: DYI95_009935; 5'/3'-nucleotidase: surE.
  Uridine => UMP. ATP + Uridine <=> ADP + UMP (R00964, EC 2.7.1.48). Catalysed by uridine kinase: udk (DYI95_000560).
  Uridine => UMP. GTP + Uridine <=> GDP + UMP (R00968, EC 2.7.1.48). Catalysed by uridine kinase: udk.
  Uridine <=> Uracil. Uridine + Orthophosphate <=> Uracil + alpha-D-Ribose 1-phosphate (R01876, EC 2.4.2.2). Catalysed by pyrimidine-nucleoside phosphorylase: DYI95_006130.
  CMP => Cytidine. CMP + H2O <=> Cytidine + Orthophosphate (R00511, EC 3.1.3.5). Catalysed by 5'-nucleotidase: DYI95_009935; 5'/3'-nucleotidase: surE.
  Cytidine => CMP. ATP + Cytidine <=> ADP + CMP (R00513, EC 2.7.1.48). Catalysed by uridine kinase: udk.
  CMP <=> CDP. ATP + CMP <=> ADP + CDP (R00512, EC 2.7.4.25). Catalysed by CMP/dCMP kinase: DYI95_005545.
  Cytidine => CMP. GTP + Cytidine <=> GDP + CMP (R00517, EC 2.7.1.48). Catalysed by uridine kinase: udk.
  Cytidine <=> Cytosine. Cytidine + Orthophosphate <=> Cytosine + alpha-D-Ribose 1-phosphate (R02296, EC 2.4.2.2). Catalysed by pyrimidine-nucleoside phosphorylase: DYI95_006130.
  dCMP => dUMP. dCMP + H2O <=> dUMP + Ammonia (R01663, EC 3.5.4.12). Catalysed by dCMP deaminase: DYI95_008225.
  dUMP => dUDP. ATP + dUMP <=> ADP + dUDP (R02098, EC 2.7.4.9). Catalysed by dTMP kinase: tmk.
  dUMP => Deoxyuridine. dUMP + H2O <=> Deoxyuridine + Orthophosphate (R02102, EC 3.1.3.5). Catalysed by 5'-nucleotidase: DYI95_009935; 5'/3'-nucleotidase: surE.
  Deoxyuridine => dUMP. ATP + Deoxyuridine <=> ADP + dUMP (R02099, EC 2.7.1.21). Catalysed by thymidine kinase: DYI95_006140.
  dCMP => Deoxycytidine. dCMP + H2O <=> Deoxycytidine + Orthophosphate (R01664, EC 3.1.3.5). Catalysed by 5'-nucleotidase: DYI95_009935; 5'/3'-nucleotidase: surE.
  dCMP <=> dCDP. ATP + dCMP <=> ADP + dCDP (R01665, EC 2.7.4.25). Catalysed by CMP/dCMP kinase: DYI95_005545.
  dTMP => Thymidine. dTMP + H2O <=> Thymidine + Orthophosphate (R01569, EC 3.1.3.5). Catalysed by 5'-nucleotidase: DYI95_009935; 5'/3'-nucleotidase: surE.
  Thymidine => dTMP. ATP + Thymidine <=> ADP + dTMP (R01567, EC 2.7.1.21). Catalysed by thymidine kinase: DYI95_006140.
  Thymidine <=> Thymine. Thymidine + Orthophosphate <=> Thymine + 2-Deoxy-D-ribose 1-phosphate (R01570, EC 2.4.2.2). Catalysed by pyrimidine-nucleoside phosphorylase: DYI95_006130.
  dTTP => dTMP. dTTP + H2O <=> dTMP + Diphosphate (R11323, EC 3.6.1.9, 3.6.1.-). Catalysed by nucleoside triphosphate diphosphatase: DYI95_000300; nucleoside triphosphate pyrophosphatase: maf (DYI95_011060).
  Adenosine <=> Adenine. Adenosine + Orthophosphate <=> Adenine + alpha-D-Ribose 1-phosphate (R01561, EC 2.4.2.1). Catalysed by purine-nucleoside/S-methyl-5'-thioadenosine phosphorylase / adenosine deaminase: pgeF.
  Xanthine => Xanthosine 5'-phosphate. Xanthosine 5'-phosphate + Diphosphate <=> Xanthine + 5-Phospho-alpha-D-ribose 1-diphosphate (R02142, EC 2.4.2.8). Catalysed by hypoxanthine phosphoribosyltransferase: hpt.
  Xanthosine 5'-phosphate => Xanthosine. Xanthosine 5'-phosphate + H2O <=> Xanthosine + Orthophosphate (R02719, EC 3.1.3.5). Catalysed by 5'-nucleotidase: DYI95_009935; 5'/3'-nucleotidase: surE.
  ATP => AMP. ATP + H2O <=> AMP + Diphosphate (R00087, EC 3.6.1.9). Catalysed by nucleoside triphosphate diphosphatase: DYI95_000300.
  GTP => GMP. GTP + H2O <=> GMP + Diphosphate (R00426, EC 3.6.1.9). Catalysed by nucleoside triphosphate diphosphatase: DYI95_000300.
  UTP => UMP. UTP + H2O <=> UMP + Diphosphate (R00662, EC 3.6.1.9, 3.6.1.-). Catalysed by nucleoside triphosphate diphosphatase: DYI95_000300; nucleoside triphosphate pyrophosphatase: maf.
  CTP => CMP. CTP + H2O <=> CMP + Diphosphate (R00515, EC 3.6.1.9, 3.6.1.-). Catalysed by nucleoside triphosphate diphosphatase: DYI95_000300; nucleoside triphosphate pyrophosphatase: maf.
  XTP => Xanthosine 5'-phosphate. XTP + H2O <=> Xanthosine 5'-phosphate + Diphosphate (R02720, EC 3.6.1.66). Catalysed by XTP/dITP diphosphohydrolase: DYI95_011155.
  dIDP <=> dITP. ATP + dIDP <=> ADP + dITP (R03530, EC 2.7.4.6). Catalysed by nucleoside-diphosphate kinase: ndk.
  dITP => 2'-Deoxyinosine 5'-phosphate. dITP + H2O <=> 2'-Deoxyinosine 5'-phosphate + Diphosphate (R03531, EC 3.6.1.66). Catalysed by XTP/dITP diphosphohydrolase: DYI95_011155.
  2'-Deoxyinosine 5'-phosphate => Deoxyinosine. 2'-Deoxyinosine 5'-phosphate + H2O <=> Deoxyinosine + Orthophosphate (R12958, EC 3.1.3.5). Catalysed by 5'-nucleotidase: DYI95_009935; 5'/3'-nucleotidase: surE.
  XTP => XDP. XTP + H2O <=> XDP + Orthophosphate (R12589, EC 3.6.1.73). Catalysed by inosine/xanthosine triphosphatase: yjjX (DYI95_006820).
  ITP => IDP. ITP + H2O <=> IDP + Orthophosphate (R00719, EC 3.6.1.73). Catalysed by inosine/xanthosine triphosphatase: yjjX.
  IDP <=> ITP. ATP + IDP <=> ADP + ITP (R00722, EC 2.7.4.6). Catalysed by nucleoside-diphosphate kinase: ndk.
  dAMP <=> dADP. ATP + dAMP <=> ADP + dADP (R01547, EC 2.7.4.3). Catalysed by adenylate kinase: DYI95_011385.
  dAMP => Deoxyadenosine. dAMP + H2O <=> Deoxyadenosine + Orthophosphate (R02088, EC 3.1.3.5). Catalysed by 5'-nucleotidase: DYI95_009935; 5'/3'-nucleotidase: surE.

Name of this pathway: Nucleotide metabolism - Thermaerobacter sp. PB12/4term
KEGG pathway thep01232
Class: Pathway map

## Modules complete in this genome
  Adenine ribonucleotide biosynthesis, IMP => ADP,ATP (M00049)
  Guanine ribonucleotide biosynthesis, IMP => GDP,GTP (M00050)
  Pyrimidine ribonucleotide biosynthesis, UMP => UDP/UTP,CDP/CTP (M00052)
  Deoxyribonucleotide biosynthesis, ADP/GDP/CDP/UDP => dATP/dGTP/dCTP/dUTP (M00053)
